starch degradation II in an organism or community that the file does not name
Subsystem of L_lactis_310 (DriesClose/Validation-PaRMMoSaHN), a genome-scale metabolic model of an organism or community that the file does not name. It holds 8 reactions and 4 genes.

1. Amylomaltase (maltotriose), EC 2.4.1.25, 2.4.1.3
   Maltose + Amylotriose <=> D-Glucose + Maltotetraose  (cytosol)
   Genes: MAHDIM_08105 or MAHDIM_09455

2. Amylomaltase (maltotetraose), EC 2.4.1.25, 2.4.1.3
   Maltose + Maltotetraose <=> D-Glucose + Maltopentaose  (cytosol)
   Genes: MAHDIM_08105 or MAHDIM_09455

3. Amylomaltase (maltopentaose), EC 2.4.1.25, 2.4.1.3
   Maltose + Maltopentaose <=> D-Glucose + Maltohexaose  (cytosol)
   Genes: MAHDIM_08105 or MAHDIM_09455

4. Amylomaltase (maltohexaose), EC 2.4.1.25, 2.4.1.3
   Maltose + Maltohexaose <=> D-Glucose + Maltoheptaose  (cytosol)
   Genes: MAHDIM_08105 or MAHDIM_09455

5. alpha or beta glcosidase (acting on maltotridecaose), EC 3.2.1.1
   6 H2O + Maltotridecaose-e0 => D-Glucose + 6 Maltose  (extracellular space)
   Genes: MAHDIM_07145 or MAHDIM_08105 or MAHDIM_09455 or MAHDIM_09465

6. alpha or beta glcosidase (acting on maltooctaose), EC 3.2.1.1
   3 H2O + Maltooctaose-e0 => 4 Maltose  (extracellular space)
   Genes: MAHDIM_07145 or MAHDIM_08105 or MAHDIM_09455 or MAHDIM_09465

7. alpha or beta glcosidase (acting on maltohexose), EC 3.2.1.1
   2 H2O + Maltohexaose-e0 => 3 Maltose  (extracellular space)
   Genes: MAHDIM_07145 or MAHDIM_08105 or MAHDIM_09455 or MAHDIM_09465

8. alpha or beta glcosidase (acting on maltoundecaose), EC 3.2.1.1
   5 H2O + Maltoundecaose-e0 => D-Glucose + 5 Maltose  (extracellular space)
   Genes: MAHDIM_07145 or MAHDIM_08105 or MAHDIM_09455 or MAHDIM_09465

Genes: MAHDIM_08105, MAHDIM_09455, MAHDIM_07145, MAHDIM_09465